A KEGG organism pathway
Organism: Dyadobacter chenwenxiniae (Prokaryotes > Bacteria > Bacteroidota > Dyadobacter) (part 2 of 2)
The steps and any description are KEGG's general ones. This genome's genes are matched to them by orthology.

Further reactions:
  trans,trans-Farnesyl diphosphate <=> di-trans,poly-cis-Undecaprenyl diphosphate. trans,trans-Farnesyl diphosphate + 8 Isopentenyl diphosphate <=> di-trans,poly-cis-Undecaprenyl diphosphate + 8 Diphosphate (R06447, EC 2.5.1.31). Catalysed by undecaprenyl diphosphate synthase: MUK70_20200.
  trans,trans-Farnesyl diphosphate <=> all-trans-Octaprenyl diphosphate. trans,trans-Farnesyl diphosphate + 5 Isopentenyl diphosphate <=> all-trans-Octaprenyl diphosphate + 5 Diphosphate (R09248, EC 2.5.1.90). Catalysed by octaprenyl-diphosphate synthase: MUK70_16390.
  Acyl-carrier protein + Malonyl-CoA <=> Malonyl-[acyl-carrier protein]. Malonyl-CoA + Acyl-carrier protein <=> CoA + Malonyl-[acyl-carrier protein] (R01626, EC 2.3.1.39). Catalysed by [acyl-carrier-protein] S-malonyltransferase: fabD (MUK70_22725).
  Acetyl-CoA <=> Malonyl-CoA. ATP + Acetyl-CoA + HCO3- <=> ADP + Orthophosphate + Malonyl-CoA (R00742, EC 6.4.1.2). Catalysed by acetyl-CoA carboxylase, biotin carboxylase subunit: accC (MUK70_21815); acetyl-CoA carboxylase carboxyl transferase subunit alpha: MUK70_14030; acetyl-CoA carboxylase carboxyl transferase subunit beta: accD (MUK70_25020); acetyl-CoA carboxylase biotin carboxyl carrier protein: accB (MUK70_21810).
  Acetaldehyde <=> Acetate. Acetaldehyde + NAD+ + H2O <=> Acetate + NADH + H+ (R00710, EC 1.2.1.3). Catalysed by aldehyde dehydrogenase (NAD+): MUK70_10685, MUK70_10980.
  Acetate <=> Acetyl-CoA. ATP + Acetate + CoA <=> AMP + Diphosphate + Acetyl-CoA (R00235, EC 6.2.1.1). Catalysed by acetyl-CoA synthetase: acs (MUK70_16785).
  Propanoyl-CoA + Acetyl-CoA <=> 2-Methylacetoacetyl-CoA. Propanoyl-CoA + Acetyl-CoA <=> CoA + 2-Methylacetoacetyl-CoA (R00927, EC 2.3.1.16). Catalysed by acetyl-CoA acyltransferase: MUK70_24535.
  cis-beta-D-Glucosyl-2-hydroxycinnamate <=> cis-2-Hydroxycinnamate. cis-beta-D-Glucosyl-2-hydroxycinnamate + H2O <=> cis-2-Hydroxycinnamate + D-Glucose (R04998, EC 3.2.1.21). Catalysed by beta-glucosidase: MUK70_17405.
  Acetaldehyde <=> Acetate. Acetaldehyde + NADP+ + H2O <=> Acetate + NADPH + H+ (R00711, EC 1.2.1.-). Catalysed by aldehyde dehydrogenase: MUK70_00860.
  Malonyl-CoA <=> Dodecanoyl-[acyl-carrier protein]. Malonyl-CoA + Acetyl-CoA <=> Dodecanoyl-[acyl-carrier protein] (R11671). Catalysed by 3-oxoacyl-[acyl-carrier protein] reductase: fabG (MUK70_03085), MUK70_03530, MUK70_04710, MUK70_14360, MUK70_19355, MUK70_21415, MUK70_27585, fabG (MUK70_30085); enoyl-[acyl-carrier protein] reductase I: MUK70_24320; [acyl-carrier-protein] S-malonyltransferase: fabD.
  L-Aspartate <=> Oxaloacetate. L-Aspartate + 2-Oxoglutarate <=> Oxaloacetate + L-Glutamate (R00355, EC 2.6.1.1). Catalysed by aspartate aminotransferase: MUK70_23960.
  Pyruvate <=> Phosphoenolpyruvate. ATP + Pyruvate <=> ADP + Phosphoenolpyruvate (R00200, EC 2.7.1.40). Catalysed by pyruvate kinase: pyk (MUK70_25925).
  Pyruvate <=> Acetyl-CoA. Pyruvate + CoA + NAD+ <=> Acetyl-CoA + CO2 + NADH + H+ (R00209, EC 1.2.1.104). Catalysed by pyruvate dehydrogenase E1 component subunit alpha: pdhA (MUK70_23105); pyruvate dehydrogenase E1 component subunit beta: MUK70_24895; dihydrolipoyl dehydrogenase: lpdA; pyruvate dehydrogenase E2 component (dihydrolipoyllysine-residue acetyltransferase): MUK70_14005.
  Sinapyl alcohol <=> Syringyl lignin (R03919, EC 1.11.1.21). Catalysed by catalase-peroxidase: katG (MUK70_06135).
  L-Tyrosine <=> 3-(4-Hydroxyphenyl)pyruvate. L-Tyrosine + 2-Oxoglutarate <=> 3-(4-Hydroxyphenyl)pyruvate + L-Glutamate (R00734, EC 2.6.1.1, 2.6.1.9). Catalysed by aspartate aminotransferase: MUK70_23960; histidinol-phosphate aminotransferase: hisC, MUK70_29870.
  Coniferyl alcohol <=> Guaiacyl lignin (R02596, EC 1.11.1.21). Catalysed by catalase-peroxidase: katG.
  4-Coumaryl alcohol <=> p-Hydroxyphenyl lignin (R04007, EC 1.11.1.21). Catalysed by catalase-peroxidase: katG.
  Dimethylallyl diphosphate <=> tRNA containing 6-isopentenyladenosine. Dimethylallyl diphosphate + tRNA adenine <=> Diphosphate + tRNA containing 6-isopentenyladenosine (R01122, EC 2.5.1.75). Catalysed by tRNA dimethylallyltransferase: miaA (MUK70_06590), miaA (MUK70_28340).
  Dimethylallyl diphosphate <=> 1-Hydroxy-2-methyl-2-butenyl 4-diphosphate. Dimethylallyl diphosphate + 2 Oxidized ferredoxin + H2O <=> 1-Hydroxy-2-methyl-2-butenyl 4-diphosphate + 2 Reduced ferredoxin + 2 H+ (R08210, EC 1.17.7.4). Catalysed by 4-hydroxy-3-methylbut-2-en-1-yl diphosphate reductase: MUK70_24490.
  Menaquinone <=> Menaquinol. Menaquinone + H+ + NADH <=> Menaquinol + NAD+ (R02964, EC 1.6.5.2). Catalysed by NAD(P)H dehydrogenase (quinone): MUK70_01175; NAD(P)H dehydrogenase (quinone): MUK70_03655, MUK70_04365, MUK70_10765.
  Phylloquinol <=> Phylloquinone. Phylloquinone + NADH + H+ <=> Phylloquinol + NAD+ (R03816, EC 1.6.5.2). Catalysed by NAD(P)H dehydrogenase (quinone): MUK70_01175; NAD(P)H dehydrogenase (quinone): MUK70_03655, MUK70_04365, MUK70_10765.
  (S)-2-Acetolactate <=> (R)-Acetoin. (S)-2-Acetolactate <=> (R)-Acetoin + CO2 (R02948, EC 4.1.1.5). Catalysed by acetolactate decarboxylase: budA (MUK70_03285).
  L-Valine <=> 3-Methyl-2-oxobutanoic acid. L-Valine + Pyruvate <=> 3-Methyl-2-oxobutanoic acid + L-Alanine (R01215, EC 2.6.1.66). Catalysed by alanine-synthesizing transaminase: MUK70_29365.
  2-Oxoglutarate <=> Succinyl-CoA. 2-Oxoglutarate + CoA + NAD+ <=> Succinyl-CoA + CO2 + NADH + H+ (R08549, EC 1.2.1.105). Catalysed by 2-oxoglutarate dehydrogenase E1 component: MUK70_30515; dihydrolipoyl dehydrogenase: lpdA; 2-oxoglutarate dehydrogenase E2 component (dihydrolipoamide succinyltransferase): MUK70_08685, odhB (MUK70_30520).
  L-Glutamate <=> 2-Oxoglutarate. 2 L-Glutamate + NADP+ <=> L-Glutamine + 2-Oxoglutarate + NADPH + H+ (R00114, EC 1.4.1.13). Catalysed by glutamate synthase (NADPH) large chain: gltB (MUK70_13270); glutamate synthase (NADPH) small chain: MUK70_13275.
  L-Glutamate <=> L-Glutamyl 5-phosphate. ATP + L-Glutamate <=> ADP + L-Glutamyl 5-phosphate (R00239, EC 2.7.2.11). Catalysed by glutamate 5-kinase: proB (MUK70_20000).
  N-Acetyl-L-glutamate <=> N-Acetyl-L-glutamate 5-phosphate. ATP + N-Acetyl-L-glutamate <=> ADP + N-Acetyl-L-glutamate 5-phosphate (R02649, EC 2.7.2.8). Catalysed by acetylglutamate kinase: argB (MUK70_21680).
  Links L-2,4-Diaminobutanoate and 1,3-Diaminopropane. L-2,4-Diaminobutanoate <=> 1,3-Diaminopropane + CO2 (R07650, EC 4.1.1.86). Catalysed by L-2,4-diaminobutyrate decarboxylase: MUK70_10630.
  Uroporphyrinogen I <=> Coproporphyrinogen I. Uroporphyrinogen I <=> Coproporphyrinogen I + 4 CO2 (R04972, EC 4.1.1.37). Catalysed by uroporphyrinogen decarboxylase: hemE.
  Protoporphyrin <=> Magnesium protoporphyrin. ATP + Protoporphyrin + Magnesium cation + H2O <=> ADP + Orthophosphate + Magnesium protoporphyrin + 2 H+ (R03877, EC 6.6.1.1). Catalysed by magnesium chelatase subunit D: MUK70_09940; magnesium chelatase subunit I: MUK70_00030.
  Heme <=> Heme O. Heme + H2O + trans,trans-Farnesyl diphosphate <=> Heme O + Diphosphate (R07411, EC 2.5.1.141). Catalysed by heme o synthase: cyoE (MUK70_25100).
  Heme O <=> Heme A. Heme O + H2O + 2 Acceptor <=> Heme A + 2 Reduced acceptor (R07412, EC 1.17.99.9). Catalysed by heme a synthase: MUK70_25095.
  3-Phospho-D-glycerate <=> 3-Phospho-D-glyceroyl phosphate. ATP + 3-Phospho-D-glycerate <=> ADP + 3-Phospho-D-glyceroyl phosphate (R01512, EC 2.7.2.3). Catalysed by phosphoglycerate kinase: MUK70_29490.
  3-Phospho-D-glycerate <=> 3-Phosphonooxypyruvate. 3-Phospho-D-glycerate + NAD+ <=> 3-Phosphonooxypyruvate + NADH + H+ (R01513, EC 1.1.1.95). Catalysed by D-3-phosphoglycerate dehydrogenase / 2-oxoglutarate reductase: MUK70_08855, serA (MUK70_18395).
  L-Serine <=> Pyruvate. L-Serine <=> Pyruvate + Ammonia (R00220, EC 4.3.1.17, 4.3.1.19). Catalysed by L-serine dehydratase: MUK70_30535; threonine dehydratase: ilvA (MUK70_24165).
  O-Phospho-L-serine <=> 3-Phosphonooxypyruvate. O-Phospho-L-serine + 2-Oxoglutarate <=> 3-Phosphonooxypyruvate + L-Glutamate (R04173, EC 2.6.1.52). Catalysed by phosphoserine aminotransferase: MUK70_18390.
  L-Cystathionine <=> L-Homocysteine. L-Cystathionine + H2O <=> L-Homocysteine + Ammonia + Pyruvate (R01286, EC 4.4.1.13). Catalysed by cysteine-S-conjugate beta-lyase: MUK70_22645.
  L-Homocysteine <=> L-Methionine. 5-Methyltetrahydrofolate + L-Homocysteine <=> Tetrahydrofolate + L-Methionine (R00946, EC 2.1.1.13). Catalysed by 5-methyltetrahydrofolate--homocysteine methyltransferase: metH (MUK70_28940).
  2-(2'-Methylthio)ethylmalic acid <=> 3-(2'-Methylthio)ethylmalic acid (R08620, EC 4.2.1.170). Catalysed by 3-isopropylmalate/(R)-2-methylmalate dehydratase large subunit: leuC.
  2-Oxo-5-methylthiopentanoic acid <=> Homomethionine. 2-Oxo-5-methylthiopentanoic acid + L-Amino acid <=> Homomethionine + 2-Oxo acid (R08622, EC 2.6.1.-). Catalysed by branched-chain amino acid aminotransferase: MUK70_26430.
  L-Homocysteine <=> L-Methionine. 5-Methyltetrahydropteroyltri-L-glutamate + L-Homocysteine <=> Tetrahydropteroyltri-L-glutamate + L-Methionine (R04405, EC 2.1.1.14). Catalysed by 5-methyltetrahydropteroyltriglutamate--homocysteine methyltransferase: metE (MUK70_28885).
  D-Glycerate <=> 2-Phospho-D-glycerate. D-Glycerate + ATP <=> 2-Phospho-D-glycerate + ADP (R08572, EC 2.7.1.165). Catalysed by glycerate 2-kinase: MUK70_16605.
  2-Phospho-D-glycerate <=> Phosphoenolpyruvate. 2-Phospho-D-glycerate <=> Phosphoenolpyruvate + H2O (R00658, EC 4.2.1.11). Catalysed by enolase 1/2/3: eno (MUK70_20280).
  2-Phospho-D-glycerate <=> 3-Phospho-D-glycerate (R01518, EC 5.4.2.12). Catalysed by 2,3-bisphosphoglycerate-independent phosphoglycerate mutase: gpmI (MUK70_20270).
  Ammonia <=> L-Glutamine. L-Glutamine + H2O <=> L-Glutamate + Ammonia (R00256, EC 6.3.5.5). Catalysed by carbamoyl-phosphate synthase large subunit: carB; carbamoyl-phosphate synthase small subunit: carA.
  L-Proline <=> (S)-1-Pyrroline-5-carboxylate. L-Proline + NAD+ <=> (S)-1-Pyrroline-5-carboxylate + NADH + H+ (R01248, EC 1.5.1.2). Catalysed by pyrroline-5-carboxylate reductase: proC (MUK70_24875).
  L-Proline <=> (S)-1-Pyrroline-5-carboxylate. L-Proline + NADP+ <=> (S)-1-Pyrroline-5-carboxylate + NADPH + H+ (R01251, EC 1.5.1.2). Catalysed by pyrroline-5-carboxylate reductase: proC.
  L-Proline <=> (S)-1-Pyrroline-5-carboxylate. L-Proline + Quinone <=> (S)-1-Pyrroline-5-carboxylate + Hydroquinone (R01253, EC 1.5.5.2). Catalysed by proline dehydrogenase: MUK70_20170.
  ATP + Glycerol <=> ADP + sn-Glycerol 3-phosphate (R00847, EC 2.7.1.30). Catalysed by glycerol kinase: glpK (MUK70_09745), glpK (MUK70_23040).
  Links D-Glyceraldehyde and D-Glycerate. D-Glyceraldehyde + NAD+ + H2O <=> D-Glycerate + NADH + H+ (R01752, EC 1.2.1.3). Catalysed by aldehyde dehydrogenase (NAD+): MUK70_10685, MUK70_10980.
  CDP-diacylglycerol <=> Phosphatidylserine. CDP-diacylglycerol + L-Serine <=> CMP + Phosphatidylserine (R01800, EC 2.7.8.8). Catalysed by CDP-diacylglycerol---serine O-phosphatidyltransferase: pssA (MUK70_16430).
  Phosphatidylserine <=> Phosphatidylethanolamine. Phosphatidylserine <=> Phosphatidylethanolamine + CO2 (R02055, EC 4.1.1.65). Catalysed by phosphatidylserine decarboxylase: MUK70_24550.
  Phosphatidate <=> CDP-diacylglycerol. CTP + Phosphatidate <=> Diphosphate + CDP-diacylglycerol (R01799, EC 2.7.7.41). Catalysed by phosphatidate cytidylyltransferase: MUK70_27980.
  Phosphatidate <=> 1-Acyl-sn-glycerol 3-phosphate. Phosphatidate + CoA <=> 1-Acyl-sn-glycerol 3-phosphate + Acyl-CoA (R02241, EC 2.3.1.51). Catalysed by 1-acyl-sn-glycerol-3-phosphate acyltransferase: MUK70_13755.
  Phosphatidylcholine <=> 1,2-Diacyl-sn-glycerol. Phosphatidylcholine + H2O <=> 1,2-Diacyl-sn-glycerol + Choline phosphate (R01312, EC 3.1.4.3). Catalysed by phospholipase C: MUK70_05395, MUK70_09285, MUK70_26150.
  1,2-Diacyl-sn-glycerol <=> Phosphatidate. ATP + 1,2-Diacyl-sn-glycerol <=> ADP + Phosphatidate (R02240, EC 2.7.1.107). Catalysed by diacylglycerol kinase (ATP): MUK70_17310.
  Phosphatidylethanolamine <=> 1,2-Diacyl-sn-glycerol. Phosphatidylethanolamine + H2O <=> 1,2-Diacyl-sn-glycerol + Ethanolamine phosphate (R02052, EC 3.1.4.3). Catalysed by phospholipase C: MUK70_05395, MUK70_09285, MUK70_26150.
  ADP <=> ATP. ATP + NDP <=> ADP + Nucleoside triphosphate (R00331, EC 2.7.4.6). Catalysed by nucleoside-diphosphate kinase: MUK70_20235.
  L-Glutamate 5-semialdehyde <=> L-Glutamyl 5-phosphate. L-Glutamate 5-semialdehyde + Orthophosphate + NADP+ <=> L-Glutamyl 5-phosphate + NADPH + H+ (R03313, EC 1.2.1.41). Catalysed by glutamate-5-semialdehyde dehydrogenase: MUK70_19995.
  N-Acetyl-L-glutamate 5-semialdehyde <=> N-Acetyl-L-glutamate 5-phosphate. N-Acetyl-L-glutamate 5-semialdehyde + Orthophosphate + NADP+ <=> N-Acetyl-L-glutamate 5-phosphate + NADPH + H+ (R03443, EC 1.2.1.38). Catalysed by N-acetyl-gamma-glutamyl-phosphate reductase: argC (MUK70_20025).
  sn-Glycerol 3-phosphate <=> Glycerone phosphate. sn-Glycerol 3-phosphate + NAD+ <=> Glycerone phosphate + NADH + H+ (R00842, EC 1.1.1.94). Catalysed by glycerol-3-phosphate dehydrogenase (NAD(P)+): MUK70_28625.
  sn-Glycerol 3-phosphate <=> Glycerone phosphate. sn-Glycerol 3-phosphate + NADP+ <=> Glycerone phosphate + NADPH + H+ (R00844, EC 1.1.1.94). Catalysed by glycerol-3-phosphate dehydrogenase (NAD(P)+): MUK70_28625.
  sn-Glycerol 3-phosphate <=> Glycerone phosphate. sn-Glycerol 3-phosphate + FAD <=> Glycerone phosphate + FADH2 (R00848, EC 1.1.5.3). Catalysed by glycerol-3-phosphate dehydrogenase: MUK70_03055.
  sn-Glycerol 3-phosphate <=> 1-Acyl-sn-glycerol 3-phosphate. Acyl phosphate + sn-Glycerol 3-phosphate <=> 1-Acyl-sn-glycerol 3-phosphate + Orthophosphate (R12241, EC 2.3.1.275). Catalysed by acyl phosphate:glycerol-3-phosphate acyltransferase: plsY (MUK70_23885).
  D-Ribulose 5-phosphate <=> D-Xylulose 5-phosphate (R01529, EC 5.1.3.1). Catalysed by ribulose-phosphate 3-epimerase: rpe (MUK70_16210).
  2-Polyprenyl-6-methoxy-1,4-benzoquinone <=> 2-Polyprenyl-3-methyl-6-methoxy-1,4-benzoquinone. 2-Polyprenyl-6-methoxy-1,4-benzoquinone + S-Adenosyl-L-methionine <=> 2-Polyprenyl-3-methyl-6-methoxy-1,4-benzoquinone + S-Adenosyl-L-homocysteine (R08774). Catalysed by demethylmenaquinone methyltransferase / 2-methoxy-6-polyprenyl-1,4-benzoquinol methylase: ubiE.
  D-Fructose 6-phosphate <=> D-Fructose 1,6-bisphosphate. ATP + D-Fructose 6-phosphate <=> ADP + D-Fructose 1,6-bisphosphate (R00756, EC 2.7.1.11). Catalysed by 6-phosphofructokinase 2: MUK70_19310.
  D-Fructose 1,6-bisphosphate <=> Glycerone phosphate + D-Glyceraldehyde 3-phosphate (R01068, EC 4.1.2.13). Catalysed by fructose-bisphosphate aldolase, class II: MUK70_13720, fbaA (MUK70_29540).
  D-Glyceraldehyde 3-phosphate <=> Glycerone phosphate (R01015, EC 5.3.1.1). Catalysed by triosephosphate isomerase (TIM): tpiA (MUK70_23195).
  D-Glyceraldehyde 3-phosphate <=> 3-Phospho-D-glyceroyl phosphate. D-Glyceraldehyde 3-phosphate + Orthophosphate + NAD+ <=> 3-Phospho-D-glyceroyl phosphate + NADH + H+ (R01061, EC 1.2.1.12). Catalysed by glyceraldehyde 3-phosphate dehydrogenase (phosphorylating): gap (MUK70_07205), MUK70_13440.
  D-Glyceraldehyde 3-phosphate + D-Fructose 6-phosphate <=> D-Erythrose 4-phosphate + D-Xylulose 5-phosphate. D-Fructose 6-phosphate + D-Glyceraldehyde 3-phosphate <=> D-Erythrose 4-phosphate + D-Xylulose 5-phosphate (R01067, EC 2.2.1.1). Catalysed by transketolase: MUK70_09670, MUK70_09675, MUK70_16230, MUK70_16250, MUK70_28280.
  D-Glyceraldehyde 3-phosphate + Sedoheptulose 7-phosphate <=> D-Xylulose 5-phosphate + D-Ribose 5-phosphate. Sedoheptulose 7-phosphate + D-Glyceraldehyde 3-phosphate <=> D-Ribose 5-phosphate + D-Xylulose 5-phosphate (R01641, EC 2.2.1.1). Catalysed by transketolase: MUK70_09670, MUK70_09675, MUK70_16230, MUK70_16250, MUK70_28280.
  D-Ribose 5-phosphate <=> 5-Phospho-alpha-D-ribose 1-diphosphate. ATP + D-Ribose 5-phosphate <=> AMP + 5-Phospho-alpha-D-ribose 1-diphosphate (R01049, EC 2.7.6.1). Catalysed by ribose-phosphate pyrophosphokinase: MUK70_08845.
  D-Ribose 5-phosphate <=> D-Ribulose 5-phosphate (R01056, EC 5.3.1.6). Catalysed by ribose 5-phosphate isomerase B: MUK70_02530, rpiB (MUK70_17380).
  D-Glyceraldehyde 3-phosphate + Sedoheptulose 7-phosphate <=> D-Erythrose 4-phosphate + D-Fructose 6-phosphate. Sedoheptulose 7-phosphate + D-Glyceraldehyde 3-phosphate <=> D-Erythrose 4-phosphate + D-Fructose 6-phosphate (R08575, EC 2.2.1.2). Catalysed by transaldolase: tal (MUK70_14385), fsa (MUK70_16530).
  D-Fructose 6-phosphate <=> D-Fructose 1,6-bisphosphate. D-Fructose 1,6-bisphosphate + H2O <=> D-Fructose 6-phosphate + Orthophosphate (R00762, EC 3.1.3.11). Catalysed by fructose-1,6-bisphosphatase I: fbp (MUK70_09640).
  2-Oxoadipate <=> Glutaryl-CoA. 2-Oxoadipate + CoA + NAD+ <=> Glutaryl-CoA + CO2 + NADH + H+ (R01933, EC 1.2.1.-). Catalysed by dihydrolipoyl dehydrogenase: lpdA; 2-oxoglutarate dehydrogenase E2 component (dihydrolipoamide succinyltransferase): MUK70_08685, odhB.
  Glutaryl-CoA <=> Crotonoyl-CoA. Glutaryl-CoA + Electron-transferring flavoprotein <=> Crotonoyl-CoA + Reduced electron-transferring flavoprotein + CO2 (R02488, EC 1.3.8.6). Catalysed by glutaryl-CoA dehydrogenase: MUK70_13770, MUK70_29800.
  Indole <=> L-Tryptophan. L-Serine + Indole <=> L-Tryptophan + H2O (R00674, EC 4.2.1.20). Catalysed by tryptophan synthase alpha chain: trpA; tryptophan synthase beta chain: trpB.
  L-Arginine <=> L-Citrulline. L-Arginine + H2O <=> L-Citrulline + Ammonia (R00552, EC 3.5.3.6). Catalysed by arginine deiminase: MUK70_30630.
  L-Arginine <=> Agmatine. L-Arginine <=> Agmatine + CO2 (R00566, EC 4.1.1.19). Catalysed by arginine decarboxylase: MUK70_25630.
  Agmatine <=> N-Carbamoylputrescine. Agmatine + H2O <=> N-Carbamoylputrescine + Ammonia (R01416, EC 3.5.3.12). Catalysed by agmatine deiminase: MUK70_29855.
  Agmatine <=> N1-[(S)-3-amino-3-carboxypropyl]agmatine. N1-[(S)-3-amino-3-carboxypropyl]agmatine + NADP+ + H2O <=> Agmatine + L-Aspartate 4-semialdehyde + NADPH + H+ (R13291, EC 1.5.1.55). Catalysed by carboxyaminopropylagmatine dehydrogenase: MUK70_28510.
  N1-[(S)-3-amino-3-carboxypropyl]agmatine <=> N1-(3-Aminopropyl)agmatine. N1-[(S)-3-amino-3-carboxypropyl]agmatine <=> N1-(3-Aminopropyl)agmatine + CO2 (R13284, EC 4.1.1.127). Catalysed by carboxyaminopropylagmatine decarboxylase: nspC (MUK70_07730).
  Propanoyl-CoA <=> (S)-Methylmalonyl-CoA. ATP + Propanoyl-CoA + HCO3- <=> ADP + Orthophosphate + (S)-Methylmalonyl-CoA (R01859, EC 6.4.1.3). Catalysed by propionyl-CoA carboxylase beta subunit: MUK70_28075.
  Prephenate <=> 3-(4-Hydroxyphenyl)pyruvate. Prephenate + NAD+ <=> 3-(4-Hydroxyphenyl)pyruvate + CO2 + NADH + H+ (R01728, EC 1.3.1.12). Catalysed by prephenate dehydrogenase: MUK70_27220.
  Isocitrate <=> Oxalosuccinate. Isocitrate + NADP+ <=> Oxalosuccinate + NADPH + H+ (R01899, EC 1.1.1.42). Catalysed by isocitrate dehydrogenase: MUK70_23935.
  Oxalosuccinate <=> 2-Oxoglutarate. Oxalosuccinate <=> 2-Oxoglutarate + CO2 (R00268, EC 1.1.1.42). Catalysed by isocitrate dehydrogenase: MUK70_23935.
  (S)-Malate <=> Oxaloacetate. (S)-Malate + Quinone <=> Oxaloacetate + Hydroquinone (R00361, EC 1.1.5.4). Catalysed by malate dehydrogenase (quinone): MUK70_19470.
  (S)-Malate <=> Fumarate. (S)-Malate <=> Fumarate + H2O (R01082, EC 4.2.1.2). Catalysed by fumarate hydratase, class II: fumC (MUK70_28870).
  D-Glucose 1-phosphate <=> alpha-D-Glucose 6-phosphate (R00959, EC 5.4.2.2). Catalysed by phosphoglucomutase: MUK70_17055.
  alpha-D-Glucose 6-phosphate <=> beta-D-Glucose 6-phosphate (R02739, EC 5.3.1.9). Catalysed by glucose-6-phosphate isomerase: pgi (MUK70_09315).
  beta-D-Glucose 6-phosphate <=> D-Glucono-1,5-lactone 6-phosphate. beta-D-Glucose 6-phosphate + NADP+ <=> D-Glucono-1,5-lactone 6-phosphate + NADPH + H+ (R02736, EC 1.1.1.363, 1.1.1.49). Catalysed by glucose-6-phosphate 1-dehydrogenase: zwf (MUK70_15755).
  D-Glucono-1,5-lactone 6-phosphate <=> 6-Phospho-D-gluconate. D-Glucono-1,5-lactone 6-phosphate + H2O <=> 6-Phospho-D-gluconate (R02035, EC 3.1.1.31). Catalysed by 6-phosphogluconolactonase: pgl (MUK70_15750); 6-phosphogluconolactonase: MUK70_12335, MUK70_27310.
  6-Phospho-D-gluconate <=> D-Ribulose 5-phosphate. 6-Phospho-D-gluconate + NADP+ <=> D-Ribulose 5-phosphate + CO2 + NADPH + H+ (R01528, EC 1.1.1.44). Catalysed by 6-phosphogluconate dehydrogenase: gndA (MUK70_15760).
  6-Phospho-D-gluconate <=> D-Ribulose 5-phosphate. 6-Phospho-D-gluconate + NAD+ <=> D-Ribulose 5-phosphate + CO2 + NADH + H+ (R10221, EC 1.1.1.343). Catalysed by 6-phosphogluconate dehydrogenase: gndA.
  beta-D-Glucose 6-phosphate <=> D-Glucono-1,5-lactone 6-phosphate. beta-D-Glucose 6-phosphate + NAD+ <=> D-Glucono-1,5-lactone 6-phosphate + NADH + H+ (R10907, EC 1.1.1.363). Catalysed by glucose-6-phosphate 1-dehydrogenase: zwf.
  alpha-D-Glucose 6-phosphate <=> beta-D-Fructose 6-phosphate (R02740, EC 5.3.1.9). Catalysed by glucose-6-phosphate isomerase: pgi.
  alpha-D-Glucose 6-phosphate <=> D-Fructose 6-phosphate (R13199, EC 5.3.1.9). Catalysed by glucose-6-phosphate isomerase: pgi.
  D-Glucose 1-phosphate <=> D-Glucose 6-phosphate (R08639, EC 5.4.2.2). Catalysed by phosphoglucomutase: MUK70_17055.
  D-Glucose 6-phosphate <=> D-Glucose. ATP + D-Glucose <=> ADP + D-Glucose 6-phosphate (R00299, EC 2.7.1.2). Catalysed by glucokinase: MUK70_22760.
  D-Glucono-1,5-lactone <=> D-Gluconic acid. D-Glucono-1,5-lactone + H2O <=> D-Gluconic acid (R01519, EC 3.1.1.17). Catalysed by gluconolactonase: MUK70_12290, MUK70_18085.
  D-Gluconic acid <=> 6-Phospho-D-gluconate. ATP + D-Gluconic acid <=> ADP + 6-Phospho-D-gluconate (R01737, EC 2.7.1.12). Catalysed by gluconokinase: MUK70_17765.
  D-Glucose <=> D-Glucono-1,5-lactone. D-Glucose + Ubiquinone <=> D-Glucono-1,5-lactone + Ubiquinol (R06620, EC 1.1.5.2). Catalysed by quinoprotein glucose dehydrogenase: MUK70_01850, MUK70_06895, MUK70_16965, MUK70_18700.
  D-Glucose 6-phosphate <=> D-Fructose 6-phosphate (R00771, EC 5.3.1.9). Catalysed by glucose-6-phosphate isomerase: pgi.
  1D-myo-Inositol 3-phosphate <=> myo-Inositol. 1D-myo-Inositol 3-phosphate + H2O <=> myo-Inositol + Orthophosphate (R01187, EC 3.1.3.25). Catalysed by myo-inositol-1(or 4)-monophosphatase: MUK70_16770.
  myo-Inositol <=> 2,4,6/3,5-Pentahydroxycyclohexanone. myo-Inositol + NAD+ <=> 2,4,6/3,5-Pentahydroxycyclohexanone + NADH + H+ (R01183, EC 1.1.1.18). Catalysed by myo-inositol 2-dehydrogenase / D-chiro-inositol 1-dehydrogenase: iolG (MUK70_13710).
  Starch <=> D-Glucose 1-phosphate. Starch + Orthophosphate <=> Amylose + D-Glucose 1-phosphate (R02111, EC 2.4.1.1). Catalysed by glycogen phosphorylase: glgP (MUK70_26805).
  Starch <=> Maltose + Dextrin. Starch <=> Dextrin + Maltose (R02112, EC 3.2.1.1). Catalysed by alpha-amylase: MUK70_05800, MUK70_12285; maltose alpha-D-glucosyltransferase / alpha-amylase: treS (MUK70_01985), MUK70_02780.
  Maltodextrin <=> Maltose. Maltodextrin + H2O <=> Maltose (R11262, EC 3.2.1.1). Catalysed by alpha-amylase: MUK70_05800, MUK70_12285; maltose alpha-D-glucosyltransferase / alpha-amylase: treS, MUK70_02780.
  alpha,alpha-Trehalose <=> D-Glucose. alpha,alpha-Trehalose + H2O <=> 2 D-Glucose (R00010, EC 3.2.1.28). Catalysed by alpha,alpha-trehalase: treA (MUK70_29630).
  L-Homoserine <=> O-Succinyl-L-homoserine. Succinyl-CoA + L-Homoserine <=> CoA + O-Succinyl-L-homoserine (R01777, EC 2.3.1.46). Catalysed by homoserine O-acetyltransferase/O-succinyltransferase: metX (MUK70_29640).
  Succinate <=> Succinyl-CoA. ATP + Succinate + CoA <=> ADP + Orthophosphate + Succinyl-CoA (R00405, EC 6.2.1.5). Catalysed by succinyl-CoA synthetase alpha subunit: sucD (MUK70_28395); succinyl-CoA synthetase beta subunit: sucC (MUK70_29300).
  Succinate <=> Fumarate. Quinone + Succinate <=> Hydroquinone + Fumarate (R02164, EC 1.3.5.1). Catalysed by succinate dehydrogenase flavoprotein subunit: MUK70_22700; succinate dehydrogenase iron-sulfur subunit: MUK70_22695; succinate dehydrogenase cytochrome b subunit: MUK70_22705.
  L-Threonine <=> Glycine. L-Threonine <=> Glycine + Acetaldehyde (R00751, EC 4.1.2.48). Catalysed by threonine aldolase: MUK70_18130.
  L-Threonine <=> 2-Oxobutanoate. L-Threonine <=> 2-Oxobutanoate + Ammonia (R00996, EC 4.3.1.19). Catalysed by threonine dehydratase: ilvA.
  Links Echinenone and 3'-Hydroxyechinenone. Echinenone + 2 Reduced ferredoxin + H+ + Oxygen <=> 3'-Hydroxyechinenone + 2 Oxidized ferredoxin + H2O (R07561, EC 1.14.15.24). Catalysed by beta-carotene 3-hydroxylase: MUK70_02905.
  Links 3'-Hydroxyechinenone and Adonixanthin. 3'-Hydroxyechinenone + 2 Reduced ferredoxin + H+ + Oxygen <=> Adonixanthin + 2 Oxidized ferredoxin + H2O (R07569, EC 1.14.15.24). Catalysed by beta-carotene 3-hydroxylase: MUK70_02905.
  Echinenone <=> 3-Hydroxyechinenone. Echinenone + 2 Reduced ferredoxin + H+ + Oxygen <=> 3-Hydroxyechinenone + 2 Oxidized ferredoxin + H2O (R07562, EC 1.14.15.24). Catalysed by beta-carotene 3-hydroxylase: MUK70_02905.
  3-Hydroxyechinenone <=> Adonixanthin. 3-Hydroxyechinenone + 2 Reduced ferredoxin + H+ + Oxygen <=> Adonixanthin + 2 Oxidized ferredoxin + H2O (R07570, EC 1.14.15.24). Catalysed by beta-carotene 3-hydroxylase: MUK70_02905.
  Penicillin <=> Penicilloic acid. Penicillin + H2O <=> Penicilloic acid (R06363, EC 3.5.2.6). Catalysed by beta-lactamase class A: bla (MUK70_29555).
  Fe-coproporphyrin III <=> Coproporphyrin III. Fe-coproporphyrin III + 2 H+ <=> Coproporphyrin III + Fe2+ (R11329, EC 4.99.1.9). Catalysed by protoporphyrin/coproporphyrin ferrochelatase: hemH.
  Aminofructose 6-phosphate <=> Iminoerythrose 4-phosphate. Aminofructose 6-phosphate + D-Ribose 5-phosphate <=> Iminoerythrose 4-phosphate + Sedoheptulose 7-phosphate (R06590, EC 2.2.1.1). Catalysed by transketolase: MUK70_09670, MUK70_09675, MUK70_16230, MUK70_16250, MUK70_28280.
  4,4'-Diapolycopenedial <=> 4,4'-Diapolycopene-4,4'-dioate. 4,4'-Diapolycopenedial + 2 H2O + 2 Acceptor <=> 4,4'-Diapolycopene-4,4'-dioate + 2 Reduced acceptor (R11914, EC 1.2.99.10). Catalysed by 4,4'-diapolycopenoate synthase / 4,4'-diaponeurosporenal dehydrogenase: MUK70_10645.
  AMP <=> ADP. ATP + AMP <=> 2 ADP (R00127, EC 2.7.4.3). Catalysed by adenylate kinase: MUK70_22125.
  IMP <=> 1-(5'-Phosphoribosyl)-5-formamido-4-imidazolecarboxamide. IMP + H2O <=> 1-(5'-Phosphoribosyl)-5-formamido-4-imidazolecarboxamide (R01127, EC 3.5.4.10). Catalysed by phosphoribosylaminoimidazolecarboxamide formyltransferase / IMP cyclohydrolase: purH (MUK70_27590).
  IMP <=> Xanthosine 5'-phosphate. IMP + NAD+ + H2O <=> Xanthosine 5'-phosphate + NADH + H+ (R01130, EC 1.1.1.205). Catalysed by IMP dehydrogenase: MUK70_01085, guaB (MUK70_19910).
  Xanthosine 5'-phosphate <=> Xanthine. Xanthosine 5'-phosphate + Diphosphate <=> Xanthine + 5-Phospho-alpha-D-ribose 1-diphosphate (R02142, EC 2.4.2.8). Catalysed by hypoxanthine phosphoribosyltransferase: hpt (MUK70_23870).
  Xanthosine 5'-phosphate <=> Xanthosine. Xanthosine 5'-phosphate + H2O <=> Xanthosine + Orthophosphate (R02719, EC 3.1.3.5). Catalysed by 5'-nucleotidase: MUK70_06965; 5'/3'-nucleotidase: surE (MUK70_08600), surE (MUK70_08930).
  L-Asparagine <=> L-Aspartate. L-Asparagine + H2O <=> L-Aspartate + Ammonia (R00485, EC 3.5.1.1). Catalysed by L-asparaginase: MUK70_13295; L-asparaginase / beta-aspartyl-peptidase: MUK70_02435.
  Sulfate <=> Adenylyl sulfate. ATP + Sulfate <=> Diphosphate + Adenylyl sulfate (R00529, EC 2.7.7.4). Catalysed by sulfate adenylyltransferase subunit 1: MUK70_29925; sulfate adenylyltransferase subunit 2: cysD (MUK70_29930).
  L-Asparagine <=> L-Aspartate. ATP + L-Aspartate + L-Glutamine + H2O <=> AMP + Diphosphate + L-Asparagine + L-Glutamate (R00578, EC 6.3.5.4). Catalysed by asparagine synthase (glutamine-hydrolysing): MUK70_19445.
  N-Acetylornithine <=> L-Ornithine. N-Acetylornithine + H2O <=> Acetate + L-Ornithine (R00669, EC 3.5.1.16). Catalysed by acetylornithine deacetylase: MUK70_19990.
  Ethanol <=> Acetaldehyde. Ethanol + NADP+ <=> Acetaldehyde + NADPH + H+ (R00746, EC 1.1.1.2). Catalysed by alcohol/geraniol dehydrogenase (NADP+): MUK70_06370; alcohol dehydrogenase (NADP+): MUK70_03955, MUK70_05465, MUK70_10695, MUK70_15950.
  5-Phosphoribosylamine <=> 5-Phospho-alpha-D-ribose 1-diphosphate. 5-Phosphoribosylamine + Diphosphate + L-Glutamate <=> L-Glutamine + 5-Phospho-alpha-D-ribose 1-diphosphate + H2O (R01072, EC 2.4.2.14). Catalysed by amidophosphoribosyltransferase: MUK70_22340.
  L-Leucine <=> 4-Methyl-2-oxopentanoate. L-Leucine + 2-Oxoglutarate <=> 4-Methyl-2-oxopentanoate + L-Glutamate (R01090, EC 2.6.1.42). Catalysed by branched-chain amino acid aminotransferase: MUK70_26430.
  alpha-D-Glucose <=> beta-D-Glucose (R01602, EC 5.1.3.3). Catalysed by aldose 1-epimerase: MUK70_16560, MUK70_28850.
  beta-D-Glucose <=> beta-D-Glucose 6-phosphate. ATP + beta-D-Glucose <=> ADP + beta-D-Glucose 6-phosphate (R01600, EC 2.7.1.2). Catalysed by glucokinase: MUK70_22760.
  alpha-D-Glucose <=> alpha-D-Glucose 6-phosphate. ATP + alpha-D-Glucose <=> ADP + alpha-D-Glucose 6-phosphate (R01786, EC 2.7.1.2). Catalysed by glucokinase: MUK70_22760.
  N-Acetylornithine <=> N-Acetyl-L-glutamate 5-semialdehyde. N-Acetylornithine + 2-Oxoglutarate <=> N-Acetyl-L-glutamate 5-semialdehyde + L-Glutamate (R02283, EC 2.6.1.11). Catalysed by acetylornithine/N-succinyldiaminopimelate aminotransferase: MUK70_20030.
  Bilirubin beta-diglucuronide <=> D-Urobilinogen. Bilirubin beta-diglucuronide + 2 H2O + 3 Reduced acceptor <=> D-Urobilinogen + 2 D-Glucuronate + 3 Acceptor (R04979, EC 3.2.1.31). Catalysed by beta-glucuronidase: MUK70_29965.
  Prunasin <=> Mandelonitrile. Prunasin + H2O <=> Mandelonitrile + D-Glucose (R02558, EC 3.2.1.21). Catalysed by beta-glucosidase: MUK70_17405.
  Prunasin <=> Amygdalin. Prunasin + D-Glucose <=> Amygdalin + H2O (R02985, EC 3.2.1.21). Catalysed by beta-glucosidase: MUK70_17405.
  5-Phosphoribosylamine <=> 5'-Phosphoribosylglycinamide. ATP + 5-Phosphoribosylamine + Glycine <=> ADP + Orthophosphate + 5'-Phosphoribosylglycinamide (R04144, EC 6.3.4.13). Catalysed by phosphoribosylamine---glycine ligase: purD (MUK70_24660).
  5'-Phosphoribosylglycinamide <=> 5'-Phosphoribosyl-N-formylglycinamide. 10-Formyltetrahydrofolate + 5'-Phosphoribosylglycinamide <=> Tetrahydrofolate + 5'-Phosphoribosyl-N-formylglycinamide (R04325, EC 2.1.2.2). Catalysed by phosphoribosylglycinamide formyltransferase 1: MUK70_12545.
  2-(Formamido)-N1-(5'-phosphoribosyl)acetamidine <=> Aminoimidazole ribotide. ATP + 2-(Formamido)-N1-(5'-phosphoribosyl)acetamidine <=> ADP + Orthophosphate + Aminoimidazole ribotide (R04208, EC 6.3.3.1). Catalysed by phosphoribosylformylglycinamidine cyclo-ligase: MUK70_21630.
  Aminoimidazole ribotide <=> 5-Carboxyamino-1-(5-phospho-D-ribosyl)imidazole. ATP + Aminoimidazole ribotide + HCO3- <=> ADP + Orthophosphate + 5-Carboxyamino-1-(5-phospho-D-ribosyl)imidazole (R07404, EC 6.3.4.18). Catalysed by 5-(carboxyamino)imidazole ribonucleotide synthase: MUK70_30570.
  5-Carboxyamino-1-(5-phospho-D-ribosyl)imidazole <=> 1-(5-Phospho-D-ribosyl)-5-amino-4-imidazolecarboxylate (R07405, EC 5.4.99.18). Catalysed by 5-(carboxyamino)imidazole ribonucleotide mutase: purE (MUK70_30565).
  1-(5-Phospho-D-ribosyl)-5-amino-4-imidazolecarboxylate <=> 1-(5'-Phosphoribosyl)-5-amino-4-(N-succinocarboxamide)-imidazole. ATP + 1-(5-Phospho-D-ribosyl)-5-amino-4-imidazolecarboxylate + L-Aspartate <=> ADP + Orthophosphate + 1-(5'-Phosphoribosyl)-5-amino-4-(N-succinocarboxamide)-imidazole (R04591, EC 6.3.2.6). Catalysed by phosphoribosylaminoimidazole-succinocarboxamide synthase: MUK70_13260.
  1-(5'-Phosphoribosyl)-5-amino-4-(N-succinocarboxamide)-imidazole <=> 1-(5'-Phosphoribosyl)-5-amino-4-imidazolecarboxamide. 1-(5'-Phosphoribosyl)-5-amino-4-(N-succinocarboxamide)-imidazole <=> Fumarate + 1-(5'-Phosphoribosyl)-5-amino-4-imidazolecarboxamide (R04559, EC 4.3.2.2). Catalysed by adenylosuccinate lyase: purB (MUK70_24475).
  1-(5'-Phosphoribosyl)-5-amino-4-imidazolecarboxamide <=> 1-(5'-Phosphoribosyl)-5-formamido-4-imidazolecarboxamide. 10-Formyltetrahydrofolate + 1-(5'-Phosphoribosyl)-5-amino-4-imidazolecarboxamide <=> Tetrahydrofolate + 1-(5'-Phosphoribosyl)-5-formamido-4-imidazolecarboxamide (R04560, EC 2.1.2.3). Catalysed by phosphoribosylaminoimidazolecarboxamide formyltransferase / IMP cyclohydrolase: purH.
  2-Octaprenyl-6-methoxy-1,4-benzoquinone <=> 2-Octaprenyl-3-methyl-6-methoxy-1,4-benzoquinone. 2-Octaprenyl-6-methoxy-1,4-benzoquinone + S-Adenosyl-L-methionine <=> 2-Octaprenyl-3-methyl-6-methoxy-1,4-benzoquinone + S-Adenosyl-L-homocysteine (R04990). Catalysed by demethylmenaquinone methyltransferase / 2-methoxy-6-polyprenyl-1,4-benzoquinol methylase: ubiE.
  UDP-glucose <=> D-Glucose 1-phosphate. UTP + D-Glucose 1-phosphate <=> Diphosphate + UDP-glucose (R00289, EC 2.7.7.9). Catalysed by UTP--glucose-1-phosphate uridylyltransferase: galU (MUK70_18685).
  D-Fructose <=> D-Fructose 6-phosphate. ATP + D-Fructose <=> ADP + D-Fructose 6-phosphate (R00760, EC 2.7.1.4). Catalysed by fructokinase: MUK70_04620, MUK70_13635.
  Sucrose <=> D-Fructose. Sucrose + H2O <=> D-Fructose + D-Glucose (R00801, EC 3.2.1.20). Catalysed by alpha-glucosidase: MUK70_12995.
  UDP-glucose <=> alpha,alpha'-Trehalose 6-phosphate. UDP-glucose + alpha-D-Glucose 6-phosphate <=> UDP + alpha,alpha'-Trehalose 6-phosphate (R02737, EC 2.4.1.15). Catalysed by trehalose 6-phosphate synthase/phosphatase: MUK70_07090.
  alpha,alpha'-Trehalose 6-phosphate <=> alpha,alpha-Trehalose. alpha,alpha'-Trehalose 6-phosphate + H2O <=> alpha,alpha-Trehalose + Orthophosphate (R02778, EC 3.1.3.12). Catalysed by trehalose 6-phosphate synthase/phosphatase: MUK70_07090.
  Enzyme N6-(dihydrolipoyl)lysine + NAD+ <=> Enzyme N6-(lipoyl)lysine + NADH + H+ (R07618, EC 1.8.1.4). Catalysed by dihydrolipoyl dehydrogenase: lpdA.

Other genes on the map:
  plsX (MUK70_21795): phosphate acyltransferase PlsX [K03621; EC 2.3.1.274]
  MUK70_29890: carbon-nitrogen hydrolase [K12251; EC 3.5.1.53]

Name of this pathway: Biosynthesis of secondary metabolites - Dyadobacter chenwenxiniae
KEGG pathway dcn01110

Modules complete in this genome:
  Lysine biosynthesis, DAP aminotransferase pathway, aspartate => lysine (M00527)
  Valine/isoleucine biosynthesis, pyruvate => valine / 2-oxobutanoate => isoleucine (M00019)
  Cysteine biosynthesis, serine => cysteine (M00021)
  Tryptophan biosynthesis, chorismate => tryptophan (M00023)
  C10-C20 isoprenoid biosynthesis, bacteria (M00364)
  Histidine biosynthesis, PRPP => histidine (M00026)
  Threonine biosynthesis, aspartate => homoserine => threonine (M00018)
  Heme biosynthesis, plants and bacteria, glutamate => heme (M00121)
  C5 isoprenoid biosynthesis, non-mevalonate pathway (M00096)
  Leucine biosynthesis, 2-oxoisovalerate => 2-oxoisocaproate (M00432)
  dTDP-L-Rha biosynthesis, Glc-1P => dTDP-L-Rha (M00793)
